Fatty acid biosynthesis in Domibacillus aminovorans
Subsystem of 29332.0 (lanl/friendlyNets), a genome-scale metabolic model of Domibacillus aminovorans. It holds 37 reactions and 16 genes.
The model file names no subsystems; reactions are grouped by the subsystem or pathway that their identifiers have in BiGG, VMH, KEGG or MetaCyc, so a group may be only a fragment of its pathway.

1. (3R)-3-Hydroxybutanoyl-[acyl-carrier-protein] hydro-lyase (rxn05334_c0), EC 2.3.1.85, 2.3.1.86, 4.2.1.58
   (R)-3-Hydroxyoctanoyl-[acyl-carrier protein] ⇌ (2E)-Octenoyl-[acp] + H2O  (cytosol)
   Genes: WP_018394838.1

2. Octanoyl-[acyl-carrier protein]:malonyl-CoA C-acyltransferase(decarboxylating, oxoacyl- and enoyl-reducing) (rxn05325_c0), EC 1.3.1.9, 2.3.1.86
   NADH + H+ + (2E)-Octenoyl-[acp] → Octanoyl-ACP + NAD  (cytosol)
   Genes: WP_018391795.1

3. Octanoyl-[acyl-carrier protein]:malonyl-[acyl-carrier-protein] C-acyltransferase (decarboxylating) (rxn05343_c0), EC 2.3.1.179, 2.3.1.180, 2.3.1.41
   Octanoyl-ACP + Malonyl-acyl-carrierprotein- → CO2 + 3-oxodecanoyl-acp + ACP  (cytosol)
   Genes: WP_026221528.1 or WP_063974913.1 or WP_018392047.1

4. (3R)-3-Hydroxydecanoyl-[acyl-carrier-protein]:NADP+ oxidoreductase (rxn05338_c0), EC 1.1.1.100, 2.3.1.85, 2.3.1.86
   (R)-3-Hydroxydecanoyl-[acyl-carrier protein] + NADP ⇌ 3-oxodecanoyl-acp + NADPH + H+  (cytosol)
   Genes: WP_018392315.1 or WP_026221689.1

5. Malonyl-CoA:[acyl-carrier-protein] S-malonyltransferase (rxn05465_c0), EC 2.3.1.39, 2.3.1.85, 2.3.1.86
   H+ + Malonyl-CoA + ACP ⇌ CoA + Malonyl-acyl-carrierprotein-  (cytosol)
   Genes: WP_018392314.1 or WP_018392316.1

6. butyryl-[acyl-carrier protein]:malonyl-[acyl-carrier-protein] C-acyltransferase (decarboxylating) (rxn05346_c0), EC 2.3.1.179, 2.3.1.180, 2.3.1.41
   Malonyl-acyl-carrierprotein- + Butyryl-ACP → 3-Oxohexanoyl-[acp] + CO2 + ACP  (cytosol)
   Genes: WP_026221528.1 or WP_063974913.1 or WP_018392047.1

7. (3R)-3-Hydroxyhexanoyl-[acyl-carrier-protein]:NADP+ oxidoreductase (rxn05337_c0), EC 1.1.1.100, 2.3.1.85, 2.3.1.86
   D-3-Hydroxyhexanoyl-[acp] + NADP ⇌ NADPH + 3-Oxohexanoyl-[acp]  (cytosol)
   Genes: WP_018392315.1 or WP_026221689.1

8. acetyl-CoA:[acyl-carrier-protein] S-acetyltransferase (rxn05349_c0), EC 2.3.1.179, 2.3.1.180, 2.3.1.38
   Acetyl-CoA + ACP ⇌ CoA + Acetyl-ACP  (cytosol)
   Genes: WP_018392316.1

9. Acyl-[acyl-carrier-protein]:malonyl-[acyl-carrier-protein] C-acyltransferase (decarboxylating) (rxn05347_c0), EC 2.3.1.179, 2.3.1.180, 2.3.1.41
   Acetyl-ACP + Malonyl-acyl-carrierprotein- → CO2 + Acetoacetyl-ACP + ACP  (cytosol)
   Genes: WP_026221528.1 or WP_063974913.1 or WP_018392047.1

10. (3R)-3-Hydroxybutanoyl-[acyl-carrier protein]:NADP+ oxidoreductase (rxn05339_c0), EC 1.1.1.100, 2.3.1.85, 2.3.1.86
   NADP + (R)-3-Hydroxybutanoyl-[acyl-carrier protein] ⇌ NADPH + Acetoacetyl-ACP  (cytosol)
   Genes: WP_018392315.1 or WP_026221689.1

11. hexanoyl-[acyl-carrier protein]:malonyl-[acyl-carrier-protein] C-acyltransferase (decarboxylating) (rxn05350_c0), EC 2.3.1.179, 2.3.1.180, 2.3.1.41
   Hexanoyl-ACP + H+ + Malonyl-acyl-carrierprotein- → 3-oxooctanoyl-acp + CO2 + ACP  (cytosol)
   Genes: WP_026221528.1 or WP_063974913.1 or WP_018392047.1

12. (3R)-3-Hydroxyoctanoyl-[acyl-carrier-protein]:NADP+ oxidoreductase (rxn05341_c0), EC 1.1.1.100, 2.3.1.85, 2.3.1.86
   NADP + (R)-3-Hydroxyoctanoyl-[acyl-carrier protein] ⇌ NADPH + H+ + 3-oxooctanoyl-acp  (cytosol)
   Genes: WP_018392315.1 or WP_026221689.1

13. FabH (rxn08766_c0), EC 2.3.1.180
   Acetyl-CoA + Malonyl-acyl-carrierprotein- → Acetoacetyl-ACP + CoA + CO2  (cytosol)
   Genes: WP_018391775.1

14. Decanoyl-[acyl-carrier protein]:malonyl-[acyl-carrier-protein] C-acyltransferase (decarboxylating) (rxn05348_c0), EC 2.3.1.179, 2.3.1.180, 2.3.1.41
   Decanoyl-ACP + Malonyl-acyl-carrierprotein- → 3-oxododecanoyl-acp + CO2 + ACP  (cytosol)
   Genes: WP_026221528.1 or WP_063974913.1 or WP_018392047.1

15. (3R)-3-Hydroxydodecanoyl-[acyl-carrier-protein]:NADP+ oxidoreductase (rxn05340_c0), EC 1.1.1.100, 2.3.1.85, 2.3.1.86
   D-3-Hydroxydodecanoyl-[acp] + NADP ⇌ NADPH + 3-oxododecanoyl-acp  (cytosol)
   Genes: WP_018392315.1 or WP_026221689.1

16. dodecanoyl-[acyl-carrier-protein]:malonyl-[acyl-carrier-protein] C-acyltransferase (decarboxylating) (rxn05345_c0), EC 2.3.1.179, 2.3.1.180, 2.3.1.41
   Dodecanoyl-ACP + Malonyl-acyl-carrierprotein- → 3-oxotetradecanoyl-acp + CO2 + ACP  (cytosol)
   Genes: WP_026221528.1 or WP_063974913.1 or WP_018392047.1

17. (3R)-3-Hydroxytetradecanoyl-[acyl-carrier-protein]:NADP+ oxidoreductase (rxn05342_c0), EC 1.1.1.100, 2.3.1.85, 2.3.1.86
   NADP + HMA ⇌ NADPH + 3-oxotetradecanoyl-acp  (cytosol)
   Genes: WP_018392315.1 or WP_026221689.1

18. Tetradecanoyl-[acyl-carrier protein]:malonyl-[acyl-carrier-protein] C-acyltransferase (decarboxylating) (rxn05344_c0), EC 2.3.1.179, 2.3.1.180, 2.3.1.41
   Myristoyl-ACP + Malonyl-acyl-carrierprotein- → CO2 + 3-oxohexadecanoyl-acp + ACP  (cytosol)
   Genes: WP_026221528.1 or WP_063974913.1 or WP_018392047.1

19. (3R)-3-Hydroxypalmitoyl-[acyl-carrier-protein]:NADP+ oxidoreductase (rxn05336_c0), EC 1.1.1.100, 2.3.1.85, 2.3.1.86
   R-3-hydroxypalmitoyl-acyl-carrierprotein- + NADP ⇌ 3-oxohexadecanoyl-acp + NADPH  (cytosol)
   Genes: WP_018392315.1 or WP_026221689.1

20. Octanoyl-[acyl-carrier protein]:malonyl-CoA C-acyltransferase(decarboxylating, oxoacyl- and enoyl-reducing and thioester-hydrolysing) (rxn05352_c0), EC 1.3.1.10, 1.3.1.39, 2.3.1.85
   NADPH + H+ + (2E)-Octenoyl-[acp] → NADP + Octanoyl-ACP  (cytosol)
   Genes: WP_094777244.1

21. (3R)-3-Hydroxybutanoyl-[acyl-carrier-protein] hydro-lyase (rxn05329_c0), EC 4.2.1.58
   (R)-3-Hydroxybutanoyl-[acyl-carrier protein] ⇌ H2O + But-2-enoyl-[acyl-carrier protein]  (cytosol)
   Genes: WP_018394838.1

22. Butyryl-[acyl-carrier protein]:malonyl-CoA C-acyltransferase(decarboxylating, oxoacyl- and enoyl-reducing and thioester-hydrolysing) (rxn05353_c0), EC 1.3.1.10
   But-2-enoyl-[acyl-carrier protein] + NADPH + 2 H+ → Butyryl-ACP + NADP  (cytosol)
   Genes: WP_094777244.1

23. Butyryl-[acyl-carrier protein]:malonyl-CoA C-acyltransferase(decarboxylating, oxoacyl- and enoyl-reducing) (rxn05322_c0), EC 1.3.1.9, 2.3.1.86
   NADH + 2 H+ + But-2-enoyl-[acyl-carrier protein] → NAD + Butyryl-ACP  (cytosol)
   Genes: WP_018391795.1

24. (3R)-3-Hydroxypalmitoyl-[acyl-carrier-protein] hydro-lyase (rxn05335_c0), EC 2.3.1.85, 2.3.1.86, 4.2.1.59
   HMA ⇌ (2E)-Tetradecenoyl-[acp] + H2O  (cytosol)
   Genes: WP_018394838.1

25. Tetradecanoyl-[acyl-carrier protein]:malonyl-CoA C-acyltransferase(decarboxylating, oxoacyl- and enoyl-reducing and thioester-hydrolysing) (rxn05351_c0), EC 1.3.1.10, 2.3.1.85
   NADPH + 2 H+ + (2E)-Tetradecenoyl-[acp] → NADP + Myristoyl-ACP  (cytosol)
   Genes: WP_094777244.1

26. Tetradecanoyl-[acyl-carrier protein]:malonyl-CoA C-acyltransferase(decarboxylating, oxoacyl- and enoyl-reducing) (rxn05323_c0), EC 1.3.1.9, 2.3.1.86
   NADH + 2 H+ + (2E)-Tetradecenoyl-[acp] → NAD + Myristoyl-ACP  (cytosol)
   Genes: WP_018391795.1

27. Decanoyl-[acyl-carrier protein]:malonyl-CoA C-acyltransferase(decarboxylating, oxoacyl- and enoyl-reducing) (rxn05327_c0), EC 1.3.1.9, 2.3.1.86
   (2E)-Decenoyl-[acp] + NADH + 2 H+ → NAD + Decanoyl-ACP  (cytosol)
   Genes: WP_018391795.1

28. Decanoyl-[acyl-carrier protein]:malonyl-CoA C-acyltransferase(decarboxylating, oxoacyl- and enoyl-reducing and thioester-hydrolysing) (rxn05356_c0), EC 1.3.1.10, 2.3.1.85
   NADPH + 2 H+ + (2E)-Decenoyl-[acp] → NADP + Decanoyl-ACP  (cytosol)
   Genes: WP_094777244.1

29. (3R)-3-Hydroxybutanoyl-[acyl-carrier-protein] hydro-lyase (rxn05330_c0), EC 2.3.1.85, 2.3.1.86, 4.2.1.58
   D-3-Hydroxyhexanoyl-[acp] ⇌ H2O + (2E)-Hexenoyl-[acp]  (cytosol)
   Genes: WP_018394838.1

30. Hexanoyl-[acyl-carrier protein]:oxoacyl- and enoyl-reducing and thioester-hydrolysing) (rxn05357_c0), EC 1.3.1.10, 1.3.1.39, 2.3.1.85
   (2E)-Hexenoyl-[acp] + NADPH + H+ → NADP + Hexanoyl-ACP  (cytosol)
   Genes: WP_094777244.1

31. Hexanoyl-[acyl-carrier protein]:malonyl-CoA C-acyltransferase(decarboxylating, oxoacyl- and enoyl-reducing) (rxn05326_c0), EC 1.3.1.9, 2.3.1.86
   NADH + H+ + (2E)-Hexenoyl-[acp] → NAD + Hexanoyl-ACP  (cytosol)
   Genes: WP_018391795.1

32. Palmitate:CoA ligase (AMP-forming) (rxn00947_c0), EC 6.2.1.3
   ATP + CoA + Palmitate → Palmitoyl-CoA + PPi + AMP + H+  (cytosol)
   Genes: WP_082860654.1 or WP_018394112.1

33. (3R)-3-Hydroxybutanoyl-[acyl-carrier-protein] hydro-lyase (rxn05331_c0), EC 2.3.1.85, 2.3.1.86, 4.2.1.58
   D-3-Hydroxydodecanoyl-[acp] ⇌ H2O + (2E)-Dodecenoyl-[acp]  (cytosol)
   Genes: WP_018394838.1

34. Dodecanoyl-[acyl-carrier protein]:malonyl-CoA C-acyltransferase(decarboxylating, oxoacyl- and enoyl-reducing) (rxn05324_c0), EC 1.3.1.9, 2.3.1.86
   (2E)-Dodecenoyl-[acp] + NADH + 2 H+ → Dodecanoyl-ACP + NAD  (cytosol)
   Genes: WP_018391795.1

35. Dodecanoyl-[acyl-carrier protein]: malonyl-CoA C-acyltransferase(decarboxylating, oxoacyl- and enoyl-reducing and thioester-hydrolysing) (rxn05355_c0), EC 1.3.1.10, 1.3.1.39, 2.3.1.85
   NADPH + 2 H+ + (2E)-Dodecenoyl-[acp] → NADP + Dodecanoyl-ACP  (cytosol)
   Genes: WP_094777244.1

36. Acetyl-CoA:carbon-dioxide ligase (ADP-forming) (rxn00533_c0), EC 6.4.1.2
   ATP + Acetyl-CoA + H2CO3 → ADP + Phosphate + H+ + Malonyl-CoA  (cytosol)
   Genes: WP_063975018.1 or WP_018393856.1 or WP_018394148.1 or WP_018393856.1

37. Hexadecanoyl-[acyl-carrier protein]:malonyl-CoA C-acyltransferase(decarboxylating, oxoacyl- and enoyl-reducing) (rxn05328_c0), EC 1.3.1.9, 2.3.1.86
   (2E)-Hexadecenoyl-[acp] + NADH + H+ → NAD + hexadecanoyl-acp  (cytosol)
   Genes: WP_018391795.1

Genes: WP_094777244.1, WP_018394838.1, WP_026221528.1, WP_063974913.1, WP_018392047.1, WP_018391795.1, WP_018391775.1, WP_018392315.1, WP_026221689.1, WP_018392314.1, WP_018392316.1, WP_082860654.1, WP_018394112.1, WP_063975018.1, WP_018393856.1, WP_018394148.1